Cardiolipin Biosynthesis CL(18:1(9Z)/18:3(9Z,12Z,15Z)/20:0/20:1(11Z)) (SMP0099473, PW100496)

Organism: Drosophila melanogaster
Category: Metabolite Pathway / Metabolic

Reactions and transport:
1. NADH + Dihydroxyacetone phosphate + Hydrogen Ion => NAD + Glycerol 3-phosphate; enzyme: Glycerol-3-phosphate dehydrogenase [NAD(+)], cytoplasmic (Gpdh)
2. Oleoyl-CoA + Glycerol 3-phosphate => Coenzyme A + LPA(18:1(9Z)/0:0); enzyme: BcDNA.GH07066 (mino)
3. LPA(18:1(9Z)/0:0) + alpha-Linolenoyl-CoA => Coenzyme A + PA(18:1(9Z)/18:3(9Z,12Z,15Z)); enzyme: 1-acyl-sn-glycerol-3-phosphate acyltransferase (Agpat1)
4. Transport: PA(18:1(9Z)/18:3(9Z,12Z,15Z)) [Mitochondrial Outer Membrane] => PA(18:1(9Z)/18:3(9Z,12Z,15Z)) [Mitochondrial Inner Membrane]
5. Cytidine triphosphate + PA(18:1(9Z)/18:3(9Z,12Z,15Z)) => CDP-DG(18:1(9Z)/18:3(9Z,12Z,15Z)) + Pyrophosphate; enzyme: Phosphatidate cytidylyltransferase (CdsA-RA); EC 2.7.7.41
6. CDP-DG(18:1(9Z)/18:3(9Z,12Z,15Z)) + Glycerol 3-phosphate => Cytidine monophosphate + PGP(18:1(9Z)/18:3(9Z,12Z,15Z)); enzyme: CDP-diacylglycerol--glycerol-3-phosphate 3-phosphatidyltransferase (PL D); EC 2.7.8.5
7. Water + PGP(18:1(9Z)/18:3(9Z,12Z,15Z)) => PG(18:1(9Z)/18:3(9Z,12Z,15Z)) + Phosphate; enzyme: Phosphatidylglycerophosphatase and protein-tyrosine phosphatase 1 (PTPMT1)
8. PG(18:1(9Z)/18:3(9Z,12Z,15Z)) + CDP-DG(20:0/20:1(11Z)) => Cytidine monophosphate + CL(18:1(9Z)/18:3(9Z,12Z,15Z)/20:0/20:1(11Z)); enzyme: Probable cardiolipin synthase (CMP-forming) (CLS)

Linked pathways:
Glycolysis via Dihydroxyacetone phosphate

Proteins:
Phosphatidate cytidylyltransferase (CdsA-RA, B6IDT4); BcDNA.GH07066 (mino, Q9Y137); 1-acyl-sn-glycerol-3-phosphate acyltransferase (Agpat1, Q9VYJ4); Glycerol-3-phosphate dehydrogenase [NAD(+)], cytoplasmic (Gpdh, Q9VML0); CDP-diacylglycerol--glycerol-3-phosphate 3-phosphatidyltransferase (PL D, Q9VE36); Phosphatidylglycerophosphatase and protein-tyrosine phosphatase 1 (PTPMT1, Q9VCI6); Probable cardiolipin synthase (CMP-forming) (CLS, Q9VBN4)

Metabolites:
CDP-DG(18:1(9Z)/18:3(9Z,12Z,15Z)); CDP-DG(20:0/20:1(11Z)); CL(18:1(9Z)/18:3(9Z,12Z,15Z)/20:0/20:1(11Z)); Coenzyme A; Cytidine monophosphate; Cytidine triphosphate; Dihydroxyacetone phosphate; Glycerol 3-phosphate; Hydrogen Ion; LPA(18:1(9Z)/0:0); NAD; NADH; Oleoyl-CoA; PA(18:1(9Z)/18:3(9Z,12Z,15Z)); PG(18:1(9Z)/18:3(9Z,12Z,15Z)); PGP(18:1(9Z)/18:3(9Z,12Z,15Z)); Phosphate; Pyrophosphate; Water; alpha-Linolenoyl-CoA

Summary:
Cardiolipin (CL) is an important component of the inner mitochondrial membrane where it constitutes about 20% of the total lipid composition. It is essential for the optimal function of numerous enzymes that are involved in mitochondrial energy metabolism (Wikipedia). Cardiolipin biosynthesis occurs mainly in the mitochondria, but there also exists an alternative synthesis route for CDP-diacylglycerol that takes place in the endoplasmic reticulum. This second route may supplement this pathway. All membrane-localized enzymes are coloured dark green in the image. First, dihydroxyacetone phosphate (or glycerone phosphate) from glycolysis is used by the cytosolic enzyme glycerol-3-phosphate dehydrogenase [NAD(+)] to synthesize sn-glycerol 3-phosphate. Second, the mitochondrial outer membrane enzyme glycerol-3-phosphate acyltransferase esterifies an acyl-group to the sn-1 position of sn-glycerol 3-phosphate to form 1-acyl-sn-glycerol 3-phosphate (lysophosphatidic acid or LPA). Third, the enzyme 1-acyl-sn-glycerol-3-phosphate acyltransferase converts LPA into phosphatidic acid (PA or 1,2-diacyl-sn-glycerol 3-phosphate) by esterifying an acyl-group to the sn-2 position of the glycerol backbone. PA is then transferred to the inner mitochondrial membrane to continue cardiolipin synthesis. Fourth, magnesium-dependent phosphatidate cytidylyltransferase catalyzes the conversion of PA into CDP-diacylglycerol. Fifth, CDP-diacylglycerol--glycerol-3-phosphate 3-phosphatidyltransferase synthesizes phosphatidylglycerophosphate (PGP). Sixth, phosphatidylglycerophosphatase and protein-tyrosine phosphatase dephosphorylates PGP to form phosphatidylglycerol (PG). Last, cardiolipin synthase catalyzes the synthesis of cardiolipin by transferring a phosphatidyl group from a second CDP-diacylglycerol to PG. It requires a divalent metal cation cofactor.

References:
PMID 21676256, PMID 22409430, PMID 21985965, PMID 10731132, PMID 12537568, PMID 12537572